Carbon fixation pathways in prokaryotes in Coprococcus sp. ART55/1
Subsystem of Path2Models BMID000000142433, a genome-scale metabolic model of Coprococcus sp. ART55/1. It holds 19 reactions and 23 genes.
The model assigns no subsystems; reactions are grouped by the KEGG pathway of their KEGG reaction, so a group may be only a fragment of its pathway. Arrows are two-way because the pipeline did not curate directions.

1. (S)-malate hydro-lyase (fumarate-forming) (MNXR2338_i), EC 4.2.1.2
   H2O + fumarate(2-) <-> (S)-malate  (intracellular)
   Genes: CCU_19550 or CCU_19560
   KEGG R01082

2. isocitrate hydro-lyase (cis-aconitate-forming) (MNXR30609_i), EC 4.2.1.3
   H2O + cis-aconitate(3-) <-> isocitrate(3-)  (intracellular)
   Genes: CCU_01440
   KEGG R01900

3. Isocitrate:NADP+ oxidoreductase (decarboxylating) (MNXR31729_i), EC 1.1.1.42
   CO(2) + 2-oxoglutarate + NADPH <-> NADP(+) + isocitrate(3-)  (intracellular)
   Genes: CCU_02170
   KEGG R00267

4. 5,10-methylenetetrahydrofolate:NADP+ oxidoreductase (MNXR3642_i), EC 1.5.1.5
   (6R)-5,10-methylenetetrahydrofolate + NADP(+) <-> (6R)-5,10-methenyltetrahydrofolate + NADPH  (intracellular)
   Genes: CCU_25700
   KEGG R01220

5. 5,10-Methenyltetrahydrofolate 5-hydrolase (decyclizing) (MNXR3641_i), EC 3.5.4.9, 6.3.4.3
   H2O + (6R)-5,10-methenyltetrahydrofolate <-> H(+) + 10-formyltetrahydrofolate(2-)  (intracellular)
   Genes: CCU_25700
   KEGG R01655

6. Formate:tetrahydrofolate ligase (ADP-forming) (MNXR2319_i), EC 3.5.4.9, 6.3.4.3
   ATP + formate + (6S)-5,6,7,8-tetrahydrofolate <-> 10-formyltetrahydrofolate(2-) + ADP + phosphate  (intracellular)
   Genes: CCU_25690 or CCU_26050 or CCU_28980
   KEGG R00943

7. citrate hydro-lyase (cis-aconitate-forming) (MNXR443_i), EC 4.2.1.3, 4.2.1.4
   H2O + cis-aconitate(3-) <-> citrate  (intracellular)
   Genes: CCU_01440
   KEGG R01325

8. acetyl-CoA:oxaloacetate C-acetyltransferase [(pro-S)-carboxymethyl-forming, ADP-phosphorylating] (MNXR389_i), EC 2.3.3.8, 4.1.3.6
   CoA + citrate + ATP <-> acetyl-CoA(4-) + oxaloacetate + ADP + phosphate  (intracellular)
   Genes: CCU_08620
   KEGG R00352

9. pyruvate:ferredoxin 2-oxidoreductase (CoA-acetylating) (MNXR56605_i), EC 1.2.7.-, 1.2.7.1
   H(+) + CO(2) + reduced ferredoxin + acetyl-CoA(4-) <-> CoA + oxidized ferredoxin + pyruvate  (intracellular)
   Genes: CCU_01480 or CCU_01490 or CCU_01500
   KEGG R01196

10. ATP:pyruvate,phosphate phosphotransferase (MNXR4389_i), EC 2.7.9.1
   pyruvate + ATP + phosphate <-> H(+) + diphosphate(3-) + AMP + phosphoenolpyruvate  (intracellular)
   Genes: CCU_15430
   KEGG R00206

11. phosphate:oxaloacetate carboxy-lyase (adding phosphate;phosphoenolpyruvate-forming) (MNXR4381_i), EC 4.1.1.31
   H(+) + oxaloacetate + phosphate <-> CO(2) + H2O + phosphoenolpyruvate  (intracellular)
   Genes: CCU_03280
   KEGG R00345

12. ATP:pyruvate,water phosphotransferase (MNXR4414_i), EC 2.7.9.2
   H2O + pyruvate + ATP <-> 2 H(+) + AMP + phosphoenolpyruvate + phosphate  (intracellular)
   Genes: CCU_11290
   KEGG R00199

13. Acetate:CoA ligase (AMP-forming) (MNXR453_i), EC 6.2.1.1
   diphosphate(3-) + AMP + acetyl-CoA(4-) <-> CoA + acetate + ATP  (intracellular)
   Genes: CCU_21250
   KEGG R00235

14. Pyruvate:carbon-dioxide ligase (ADP-forming) (MNXR4112_i), EC 6.4.1.1
   pyruvate + ATP + bicarbonate <-> H(+) + oxaloacetate + ADP + phosphate  (intracellular)
   Genes: CCU_25780 or CCU_25790
   KEGG R00344

15. acetyl-CoA:phosphate acetyltransferase (MNXR4502_i), EC 2.3.1.8
   CoA + acetyl phosphate(2-) <-> acetyl-CoA(4-) + phosphate  (intracellular)
   Genes: CCU_26880
   KEGG R00230

16. Acetyl-CoA:carbon-dioxide ligase (ADP-forming) (MNXR358_i), EC 6.4.1.2
   H(+) + malonyl-CoA(5-) + ADP + phosphate <-> acetyl-CoA(4-) + ATP + bicarbonate  (intracellular)
   Genes: CCU_20610
   KEGG R00742

17. 5-methyltetrahydrofolate:NAD+ oxidoreductase (MNXR3644_i), EC 1.5.1.20
   H(+) + NADH(2-) + (6R)-5,10-methylenetetrahydrofolate <-> 5-methyltetrahydrofolate(2-) + NAD(+)  (intracellular)
   Genes: CCU_10910
   KEGG R07168

18. (S)-3-Hydroxybutanoyl-CoA:NAD+ oxidoreductase (MNXR2899_i), EC 1.1.1.157, 1.1.1.211, 1.1.1.35
   H(+) + NADH(2-) + acetoacetyl-CoA(4-) <-> (S)-3-hydroxybutanoyl-CoA(4-) + NAD(+)  (intracellular)
   Genes: CCU_27770
   KEGG R01975

19. (S)-3-Hydroxybutanoyl-CoA hydro-lyase (MNXR1863_i), EC 4.2.1.-, 4.2.1.116, 4.2.1.17, 4.2.1.55
   H2O + crotonoyl-CoA(4-) <-> (S)-3-hydroxybutanoyl-CoA(4-)  (intracellular)
   Genes: CCU_27780
   KEGG R03026